A KEGG organism pathway
Organism: Streptococcus agalactiae 138spar (Prokaryotes > Bacteria > Bacilli > Streptococcus) (part 2 of 4)
Projected from a reference pathway through KEGG orthologs, so not all of it need apply to this organism.

Reaction sequence 16:
Alternative to steps 3-4: Acetyl-CoA + Malonyl-[acyl-carrier protein] <=> Acetoacetyl-[acp]. Acetyl-CoA + Malonyl-[acyl-carrier protein] <=> Acetoacetyl-[acp] + CoA + CO2 (R10707, EC 2.3.1.180). Catalysed by 3-oxoacyl-[acyl-carrier-protein] synthase III: DN94_00625.

Reaction sequence 17:
Step 1: D-Glucose 1-phosphate <=> dTDP-glucose. dTTP + D-Glucose 1-phosphate <=> Diphosphate + dTDP-glucose (R02328, EC 2.7.7.24). Catalysed by glucose-1-phosphate thymidylyltransferase: DN94_05600.
Step 2: dTDP-glucose <=> dTDP-4-oxo-6-deoxy-D-glucose. dTDP-glucose <=> dTDP-4-oxo-6-deoxy-D-glucose + H2O (R06513, EC 4.2.1.46). Catalysed by dTDP-glucose 4,6-dehydratase: DN94_05590.
Step 3: dTDP-4-oxo-6-deoxy-D-glucose <=> dTDP-4-dehydro-beta-L-rhamnose (R06514, EC 5.1.3.13). Catalysed by dTDP-4-dehydrorhamnose 3,5-epimerase: DN94_05595.
Step 4: dTDP-4-dehydro-beta-L-rhamnose <=> dTDP-L-rhamnose. dTDP-L-rhamnose + NADP+ <=> dTDP-4-dehydro-beta-L-rhamnose + NADPH + H+ (R02777, EC 1.1.1.133). Catalysed by dTDP-4-dehydrorhamnose reductase: DN94_06340.

Reaction sequence 18 (genes listed for only part of it):
Step 1: D-Glucose 1-phosphate <=> UDP-glucose. UTP + D-Glucose 1-phosphate <=> Diphosphate + UDP-glucose (R00289, EC 2.7.7.9). Catalysed by UTP--glucose-1-phosphate uridylyltransferase: DN94_00935.
Step 2: UDP-glucose <=> Amylose. Reaction R00292. No gene is listed for this step.
Step 3: From the substrate of step 1: D-Glucose 1-phosphate <=> ADP-glucose. ATP + D-Glucose 1-phosphate <=> Diphosphate + ADP-glucose (R00948, EC 2.7.7.27). Catalysed by glucose-1-phosphate adenylyltransferase: glgC (DN94_04055).
Step 4: ADP-glucose <=> Amylose. ADP-glucose + Amylose <=> ADP + Amylose (R02421, EC 2.4.1.21). Catalysed by starch synthase: DN94_04065.
Step 5: Amylose <=> Starch (R02110, EC 2.4.1.18). Catalysed by 1,4-alpha-glucan branching enzyme: DN94_04050.

Reaction sequence 19:
Step 1: 5-(2-Hydroxyethyl)-4-methylthiazole <=> 4-Methyl-5-(2-phosphooxyethyl)thiazole. ATP + 5-(2-Hydroxyethyl)-4-methylthiazole <=> ADP + 4-Methyl-5-(2-phosphooxyethyl)thiazole (R04448, EC 2.7.1.50). Catalysed by hydroxyethylthiazole kinase: DN94_03990.
Step 2: New starting compound: 4-Amino-5-hydroxymethyl-2-methylpyrimidine <=> 4-Amino-2-methyl-5-(phosphooxymethyl)pyrimidine. ATP + 4-Amino-5-hydroxymethyl-2-methylpyrimidine <=> ADP + 4-Amino-2-methyl-5-(phosphooxymethyl)pyrimidine (R03471, EC 2.7.1.49). Catalysed by hydroxymethylpyrimidine/phosphomethylpyrimidine kinase: DN94_03985.
Step 3: 4-Amino-2-methyl-5-(phosphooxymethyl)pyrimidine <=> 4-Amino-5-hydroxymethyl-2-methylpyrimidine diphosphate. ATP + 4-Amino-2-methyl-5-(phosphooxymethyl)pyrimidine <=> ADP + 4-Amino-5-hydroxymethyl-2-methylpyrimidine diphosphate (R04509, EC 2.7.4.7). Catalysed by hydroxymethylpyrimidine/phosphomethylpyrimidine kinase: DN94_03985.
Step 4: 4-Amino-5-hydroxymethyl-2-methylpyrimidine diphosphate + 4-Methyl-5-(2-phosphooxyethyl)thiazole <=> Thiamin monophosphate. 4-Amino-5-hydroxymethyl-2-methylpyrimidine diphosphate + 4-Methyl-5-(2-phosphooxyethyl)thiazole <=> Diphosphate + Thiamin monophosphate (R03223, EC 2.5.1.3). Catalysed by thiamine-phosphate pyrophosphorylase: DN94_03995.

Reaction sequence 20:
Step 1: 3-Phospho-D-glycerate <=> 3-Phosphonooxypyruvate. 3-Phospho-D-glycerate + NAD+ <=> 3-Phosphonooxypyruvate + NADH + H+ (R01513, EC 1.1.1.95). Catalysed by D-3-phosphoglycerate dehydrogenase / 2-oxoglutarate reductase: DN94_06975.
Step 2: 3-Phosphonooxypyruvate <=> O-Phospho-L-serine. O-Phospho-L-serine + 2-Oxoglutarate <=> 3-Phosphonooxypyruvate + L-Glutamate (R04173, EC 2.6.1.52). Catalysed by phosphoserine aminotransferase: DN94_06985.
Step 3: O-Phospho-L-serine <=> L-Serine. O-Phospho-L-serine + H2O <=> L-Serine + Orthophosphate (R00582, EC 3.1.3.3). Catalysed by phosphoserine phosphatase: DN94_03025.

Reaction sequence 21:
Step 1: Dimethylallyl diphosphate + Isopentenyl diphosphate <=> Geranyl diphosphate. Dimethylallyl diphosphate + Isopentenyl diphosphate <=> Diphosphate + Geranyl diphosphate (R01658, EC 2.5.1.1). Catalysed by geranylgeranyl diphosphate synthase, type II: DN94_02780.
Step 2: Geranyl diphosphate + Isopentenyl diphosphate <=> trans,trans-Farnesyl diphosphate. Geranyl diphosphate + Isopentenyl diphosphate <=> Diphosphate + trans,trans-Farnesyl diphosphate (R02003, EC 2.5.1.10). Catalysed by geranylgeranyl diphosphate synthase, type II: DN94_02780.
Step 3: trans,trans-Farnesyl diphosphate + Isopentenyl diphosphate <=> Geranylgeranyl diphosphate. trans,trans-Farnesyl diphosphate + Isopentenyl diphosphate <=> Diphosphate + Geranylgeranyl diphosphate (R02061, EC 2.5.1.29). Catalysed by geranylgeranyl diphosphate synthase, type II: DN94_02780.

Reaction sequence 22:
Step 1: L-Glutamate <=> L-Glutamyl 5-phosphate. ATP + L-Glutamate <=> ADP + L-Glutamyl 5-phosphate (R00239, EC 2.7.2.11). Catalysed by glutamate 5-kinase: DN94_00325.
Step 2: L-Glutamyl 5-phosphate <=> L-Glutamate 5-semialdehyde. L-Glutamate 5-semialdehyde + Orthophosphate + NADP+ <=> L-Glutamyl 5-phosphate + NADPH + H+ (R03313, EC 1.2.1.41). Catalysed by glutamate-5-semialdehyde dehydrogenase: DN94_00330.
Step 3: L-Glutamate 5-semialdehyde <=> (S)-1-Pyrroline-5-carboxylate. L-Glutamate 5-semialdehyde <=> (S)-1-Pyrroline-5-carboxylate + H2O (R03314). Non-enzymatic.
Step 4: (S)-1-Pyrroline-5-carboxylate <=> L-Proline. L-Proline + NADP+ <=> (S)-1-Pyrroline-5-carboxylate + NADPH + H+ (R01251, EC 1.5.1.2). Catalysed by pyrroline-5-carboxylate reductase: DN94_01940.

Reaction sequence 23:
Step 1: Carbamoyl phosphate + L-Ornithine <=> L-Citrulline. Carbamoyl phosphate + L-Ornithine <=> Orthophosphate + L-Citrulline (R01398, EC 2.1.3.3). Catalysed by ornithine carbamoyltransferase: DN94_09110, DN94_09305.
Step 2: L-Citrulline + L-Aspartate <=> N-(L-Arginino)succinate. ATP + L-Citrulline + L-Aspartate <=> AMP + Diphosphate + N-(L-Arginino)succinate (R01954, EC 6.3.4.5). Catalysed by argininosuccinate synthase: DN94_01685.
Step 3: N-(L-Arginino)succinate <=> L-Arginine + Fumarate. N-(L-Arginino)succinate <=> Fumarate + L-Arginine (R01086, EC 4.3.2.1). Catalysed by argininosuccinate lyase: DN94_01690.

Reaction sequence 24:
Step 1: UDP-N-acetyl-alpha-D-glucosamine <=> N-Acetyl-D-mannosamine. UDP-N-acetyl-alpha-D-glucosamine + H2O <=> N-Acetyl-D-mannosamine + UDP (R00414, EC 3.2.1.183). Catalysed by UDP-N-acetylglucosamine 2-epimerase (hydrolysing): DN94_05420.
Step 2: N-Acetyl-D-mannosamine <=> N-Acetylneuraminate. N-Acetylneuraminate + Orthophosphate <=> N-Acetyl-D-mannosamine + Phosphoenolpyruvate + H2O (R01804, EC 2.5.1.56). Catalysed by N-acetylneuraminate synthase: DN94_05425.
Step 3: N-Acetylneuraminate <=> CMP-N-acetylneuraminate. CTP + N-Acetylneuraminate <=> Diphosphate + CMP-N-acetylneuraminate (R01117, EC 2.7.7.43). Catalysed by N-acylneuraminate cytidylyltransferase: DN94_05410.

Reaction sequence 25:
Step 1: Starch <=> D-Glucose 1-phosphate. Starch + Orthophosphate <=> Amylose + D-Glucose 1-phosphate (R02111, EC 2.4.1.1). Catalysed by glycogen phosphorylase: DN94_06405; 4-alpha-glucanotransferase: DN94_06410; pullulanase: DN94_04045.
Step 2: D-Glucose 1-phosphate <=> D-Glucose 6-phosphate (R08639, EC 5.4.2.2). Catalysed by phosphoglucomutase: DN94_02755, DN94_04890.

Reaction sequence 26 (genes listed for only part of it):
Step 1: GTP <=> Formamidopyrimidine nucleoside triphosphate. GTP + H2O <=> Formamidopyrimidine nucleoside triphosphate (R00428, EC 3.5.4.16). Catalysed by GTP cyclohydrolase IA: DN94_05175.
Step 2: Formamidopyrimidine nucleoside triphosphate <=> 2,5-Diaminopyrimidine nucleoside triphosphate. Formamidopyrimidine nucleoside triphosphate + H2O <=> 2,5-Diaminopyrimidine nucleoside triphosphate + Formate (R05046, EC 3.5.4.16). Catalysed by GTP cyclohydrolase IA: DN94_05175.
Step 3: 2,5-Diaminopyrimidine nucleoside triphosphate <=> 2,5-Diamino-6-(5'-triphosphoryl-3',4'-trihydroxy-2'-oxopentyl)-amino-4-oxopyrimidine (R05048, EC 3.5.4.16). Catalysed by GTP cyclohydrolase IA: DN94_05175.
Step 4: 2,5-Diamino-6-(5'-triphosphoryl-3',4'-trihydroxy-2'-oxopentyl)-amino-4-oxopyrimidine <=> 7,8-Dihydroneopterin 3'-triphosphate. 7,8-Dihydroneopterin 3'-triphosphate + H2O <=> 2,5-Diamino-6-(5'-triphosphoryl-3',4'-trihydroxy-2'-oxopentyl)-amino-4-oxopyrimidine (R04639, EC 3.5.4.16). Catalysed by GTP cyclohydrolase IA: DN94_05175.
Step 5: 7,8-Dihydroneopterin 3'-triphosphate <=> Dihydroneopterin phosphate. Reaction R04638. No gene is listed for this step.
Step 6: Dihydroneopterin phosphate <=> 7,8-Dihydroneopterin. Reaction R04621. No gene is listed for this step.
Step 7: 7,8-Dihydroneopterin <=> 6-(Hydroxymethyl)-7,8-dihydropterin. 7,8-Dihydroneopterin <=> Glycolaldehyde + 6-(Hydroxymethyl)-7,8-dihydropterin (R03504, EC 4.1.2.25). Catalysed by 7,8-dihydroneopterin aldolase/epimerase/oxygenase: DN94_05165.
Step 8: 6-(Hydroxymethyl)-7,8-dihydropterin <=> 6-Hydroxymethyl-7,8-dihydropterin diphosphate. ATP + 6-(Hydroxymethyl)-7,8-dihydropterin <=> AMP + 6-Hydroxymethyl-7,8-dihydropterin diphosphate (R03503, EC 2.7.6.3). Catalysed by 2-amino-4-hydroxy-6-hydroxymethyldihydropteridine diphosphokinase: DN94_05160.
Step 9: From the product of step 7: 6-(Hydroxymethyl)-7,8-dihydropterin <=> Dihydropteroate. 6-(Hydroxymethyl)-7,8-dihydropterin + 4-Aminobenzoate <=> Dihydropteroate + H2O (R03066, EC 2.5.1.15). Catalysed by dihydropteroate synthase: DN94_05170.
Step 10: From the product of step 8: 6-Hydroxymethyl-7,8-dihydropterin diphosphate <=> Dihydropteroate. 6-Hydroxymethyl-7,8-dihydropterin diphosphate + 4-Aminobenzoate <=> Diphosphate + Dihydropteroate (R03067, EC 2.5.1.15). Catalysed by dihydropteroate synthase: DN94_05170.
Step 11: Dihydropteroate <=> Dihydrofolate. ATP + Dihydropteroate + L-Glutamate <=> ADP + Orthophosphate + Dihydrofolate (R02237, EC 6.3.2.12, 6.3.2.17). Catalysed by dihydrofolate synthase / folylpolyglutamate synthase: DN94_05180.
Step 12: Dihydrofolate <=> Tetrahydrofolate. Tetrahydrofolate + NAD+ <=> Dihydrofolate + NADH + H+ (R00936, EC 1.5.1.3). Catalysed by dihydrofolate reductase: DN94_05800. Alternatively: Tetrahydrofolate + NADP+ <=> Dihydrofolate + NADPH + H+ (R00939, EC 1.5.1.3). Catalysed by dihydrofolate reductase: DN94_05800.

Reaction sequence 27 (genes listed for only part of it):
Step 1: CO2 + D-Ribulose 1,5-bisphosphate <=> 3-Phospho-D-glycerate. Reaction R00024. No gene is listed for this step.
Step 2: 3-Phospho-D-glycerate <=> 3-Phospho-D-glyceroyl phosphate. Reaction R01512 (DN94_07920), as in step 7 of reaction sequence 3.
Step 3: 3-Phospho-D-glyceroyl phosphate <=> D-Glyceraldehyde 3-phosphate. Reaction R01061 (DN94_07930), as in step 6 of reaction sequence 3.
Step 4: D-Glyceraldehyde 3-phosphate <=> Glycerone phosphate. Reaction R01015 (DN94_03595), as in step 5 of reaction sequence 3.
Step 5: D-Glyceraldehyde 3-phosphate + Glycerone phosphate <=> D-Fructose 1,6-bisphosphate. Reaction R01068 (DN94_01695), as in step 4 of reaction sequence 3.
Step 6: D-Fructose 1,6-bisphosphate <=> D-Fructose 6-phosphate. D-Fructose 1,6-bisphosphate + H2O <=> D-Fructose 6-phosphate + Orthophosphate (R00762, EC 3.1.3.11). Catalysed by fructose-1,6-bisphosphatase III: DN94_02870.
Step 7: D-Fructose 6-phosphate + D-Glyceraldehyde 3-phosphate <=> D-Erythrose 4-phosphate + D-Xylulose 5-phosphate. Reaction R01067 (DN94_00300, DN94_02060, DN94_02065), as in step 1 of reaction sequence 11.
Step 8: D-Erythrose 4-phosphate + Glycerone phosphate <=> Sedoheptulose 1,7-bisphosphate. Sedoheptulose 1,7-bisphosphate <=> Glycerone phosphate + D-Erythrose 4-phosphate (R01829, EC 4.1.2.13). Catalysed by fructose-bisphosphate aldolase, class II: DN94_01695.
Step 9: From the product of step 7: D-Erythrose 4-phosphate + D-Fructose 6-phosphate <=> Sedoheptulose 7-phosphate + D-Glyceraldehyde 3-phosphate. Reaction R08575 (DN94_08135), as in step 2 of reaction sequence 11.
Step 10: From the product of step 8: Sedoheptulose 1,7-bisphosphate <=> Sedoheptulose 7-phosphate. Reaction R01845. No gene is listed for this step.
Step 11: Sedoheptulose 7-phosphate + D-Glyceraldehyde 3-phosphate <=> D-Ribose 5-phosphate + D-Xylulose 5-phosphate. Reaction R01641 (DN94_00300, DN94_02060, DN94_02065), as in step 3 of reaction sequence 11.
Step 12: D-Ribose 5-phosphate <=> D-Ribulose 5-phosphate. Reaction R01056 (DN94_05515), as in step 5 of reaction sequence 11.
Step 13: From the product of step 11: D-Xylulose 5-phosphate <=> D-Ribulose 5-phosphate. Reaction R01529 (DN94_07970), as in step 4 of reaction sequence 11.
Step 14: D-Ribulose 5-phosphate <=> D-Ribulose 1,5-bisphosphate. Reaction R01523. No gene is listed for this step.

Reaction sequence 28 (genes listed for only part of it):
Step 1: L-Aspartate <=> 4-Phospho-L-aspartate. Reaction R00480 (DN94_00605), as in step 1 of reaction sequence 7.
Step 2: 4-Phospho-L-aspartate <=> L-Aspartate 4-semialdehyde. Reaction R02291 (DN94_04810), as in step 2 of reaction sequence 7.
Step 3: L-Aspartate 4-semialdehyde <=> L-Homoserine. Reaction R01773 (DN94_05195), as in step 3 of reaction sequence 7. Alternatively: Reaction R01775 (DN94_05195), as in step 3 of reaction sequence 7.
Step 4: L-Homoserine <=> O-Succinyl-L-homoserine. Reaction R01777. No gene is listed for this step.
Step 5: O-Succinyl-L-homoserine <=> L-Cystathionine. Reaction R03260. No gene is listed for this step.
Step 6: From the product of step 3: L-Homoserine <=> O-Phospho-L-homoserine. Reaction R01771 (DN94_05190), as in step 4 of reaction sequence 7.
Step 7: O-Phospho-L-homoserine <=> L-Cystathionine. Reaction R13363. No gene is listed for this step.
Step 8: L-Cystathionine <=> L-Homocysteine. L-Cystathionine + H2O <=> L-Homocysteine + Ammonia + Pyruvate (R01286, EC 4.4.1.13). Catalysed by cysteine-S-conjugate beta-lyase: DN94_07060.
Step 9: L-Homocysteine <=> L-Methionine. 5-Methyltetrahydrofolate + L-Homocysteine <=> Tetrahydrofolate + L-Methionine (R00946, EC 2.1.1.13). Catalysed by methionine synthase / methylenetetrahydrofolate reductase (NADH): DN94_08800. Alternatively: 5-Methyltetrahydropteroyltri-L-glutamate + L-Homocysteine <=> Tetrahydropteroyltri-L-glutamate + L-Methionine (R04405, EC 2.1.1.14). Catalysed by 5-methyltetrahydropteroyltriglutamate--homocysteine methyltransferase: DN94_08805.

Reaction sequence 29 (genes listed for only part of it):
Step 1: Phosphoenolpyruvate + D-Erythrose 4-phosphate <=> 2-Dehydro-3-deoxy-D-arabino-heptonate 7-phosphate. Phosphoenolpyruvate + D-Erythrose 4-phosphate + H2O <=> 2-Dehydro-3-deoxy-D-arabino-heptonate 7-phosphate + Orthophosphate (R01826, EC 2.5.1.54). Catalysed by 3-deoxy-7-phosphoheptulonate synthase: DN94_07540.
Step 2: 2-Dehydro-3-deoxy-D-arabino-heptonate 7-phosphate <=> 3-Dehydroquinate. 2-Dehydro-3-deoxy-D-arabino-heptonate 7-phosphate <=> 3-Dehydroquinate + Orthophosphate (R03083, EC 4.2.3.4). Catalysed by 3-dehydroquinate synthase: DN94_06125.
Step 3: 3-Dehydroquinate <=> 3-Dehydroshikimate. 3-Dehydroquinate <=> 3-Dehydroshikimate + H2O (R03084, EC 4.2.1.10). Catalysed by 3-dehydroquinate dehydratase I: aroD (DN94_06130).
Step 4: 3-Dehydroshikimate <=> Shikimate. Reaction R02413. No gene is listed for this step.
Step 5: Shikimate <=> Shikimate 3-phosphate. ATP + Shikimate <=> ADP + Shikimate 3-phosphate (R02412, EC 2.7.1.71). Catalysed by shikimate kinase: DN94_03055.
Step 6: Shikimate 3-phosphate <=> 5-O-(1-Carboxyvinyl)-3-phosphoshikimate. Phosphoenolpyruvate + Shikimate 3-phosphate <=> Orthophosphate + 5-O-(1-Carboxyvinyl)-3-phosphoshikimate (R03460, EC 2.5.1.19). Catalysed by 3-phosphoshikimate 1-carboxyvinyltransferase: DN94_03050.
Step 7: 5-O-(1-Carboxyvinyl)-3-phosphoshikimate <=> Chorismate. 5-O-(1-Carboxyvinyl)-3-phosphoshikimate <=> Chorismate + Orthophosphate (R01714, EC 4.2.3.5). Catalysed by chorismate synthase: DN94_06120.

Reaction sequence 30:
Step 1: L-Glutamine <=> Carbamoyl phosphate. 2 ATP + L-Glutamine + HCO3- + H2O <=> 2 ADP + Orthophosphate + L-Glutamate + Carbamoyl phosphate (R00575, EC 6.3.5.5). Catalysed by carbamoyl-phosphate synthase large subunit: DN94_04765, DN94_06045; carbamoyl-phosphate synthase small subunit: DN94_04770, DN94_06050.
Step 2: Carbamoyl phosphate <=> N-Carbamoyl-L-aspartate. Carbamoyl phosphate + L-Aspartate <=> Orthophosphate + N-Carbamoyl-L-aspartate (R01397, EC 2.1.3.2). Catalysed by aspartate carbamoyltransferase catalytic subunit: DN94_04775.
Step 3: N-Carbamoyl-L-aspartate <=> (S)-Dihydroorotate. (S)-Dihydroorotate + H2O <=> N-Carbamoyl-L-aspartate (R01993, EC 3.5.2.3). Catalysed by dihydroorotase: DN94_04780.
Step 4: (S)-Dihydroorotate <=> Orotate. (S)-Dihydroorotate + Fumarate <=> Orotate + Succinate (R01867, EC 1.3.98.1). Catalysed by dihydroorotate dehydrogenase (fumarate): DN94_02825.
Step 5: Orotate + 5-Phospho-alpha-D-ribose 1-diphosphate <=> Orotidine 5'-phosphate. Orotidine 5'-phosphate + Diphosphate <=> Orotate + 5-Phospho-alpha-D-ribose 1-diphosphate (R01870, EC 2.4.2.10). Catalysed by orotate phosphoribosyltransferase: DN94_04785.
Step 6: Orotidine 5'-phosphate <=> UMP. Orotidine 5'-phosphate <=> UMP + CO2 (R00965, EC 4.1.1.23). Catalysed by orotidine-5'-phosphate decarboxylase: DN94_04790.

Reaction sequence 31 (genes listed for only part of it):
Step 1: Acetyl-CoA <=> Acetoacetyl-CoA. 2 Acetyl-CoA <=> CoA + Acetoacetyl-CoA (R00238, EC 2.3.1.9). Catalysed by acetyl-CoA C-acetyltransferase: DN94_02625.
Step 2: Acetoacetyl-CoA + Acetyl-CoA <=> (S)-3-Hydroxy-3-methylglutaryl-CoA. (S)-3-Hydroxy-3-methylglutaryl-CoA + CoA <=> Acetyl-CoA + H2O + Acetoacetyl-CoA (R01978, EC 2.3.3.10). Catalysed by hydroxymethylglutaryl-CoA synthase: DN94_05810.
Step 3: (S)-3-Hydroxy-3-methylglutaryl-CoA <=> (R)-Mevalonate. Reaction R02082. No gene is listed for this step.
Step 4: (R)-Mevalonate <=> (R)-5-Phosphomevalonate. ATP + (R)-Mevalonate <=> ADP + (R)-5-Phosphomevalonate (R02245, EC 2.7.1.36). Catalysed by mevalonate kinase: DN94_05860.
Step 5: (R)-5-Phosphomevalonate <=> (R)-5-Diphosphomevalonate. ATP + (R)-5-Phosphomevalonate <=> ADP + (R)-5-Diphosphomevalonate (R03245, EC 2.7.4.2). Catalysed by phosphomevalonate kinase: DN94_05850.
Step 6: (R)-5-Diphosphomevalonate <=> Isopentenyl diphosphate. ATP + (R)-5-Diphosphomevalonate <=> ADP + Orthophosphate + Isopentenyl diphosphate + CO2 (R01121, EC 4.1.1.33). Catalysed by diphosphomevalonate decarboxylase: DN94_05855.
Step 7: Isopentenyl diphosphate <=> Dimethylallyl diphosphate (R01123, EC 5.3.3.2). Catalysed by isopentenyl-diphosphate Delta-isomerase: DN94_05845.

Reaction sequence 32 (genes listed for only part of it):
Step 1: Malonyl-[acyl-carrier protein] <=> Malonyl-[acp] methyl ester. Reaction R09543. No gene is listed for this step.
Step 2: Malonyl-[acp] methyl ester <=> 3-Ketoglutaryl-[acp] methyl ester. Malonyl-[acp] methyl ester + Malonyl-[acyl-carrier protein] <=> 3-Ketoglutaryl-[acp] methyl ester + CO2 + Acyl-carrier protein (R10115, EC 2.3.1.179). Catalysed by 3-oxoacyl-[acyl-carrier-protein] synthase II: DN94_00650.
Step 3: 3-Ketoglutaryl-[acp] methyl ester <=> 3-Hydroxyglutaryl-[acp] methyl ester. 3-Ketoglutaryl-[acp] methyl ester + NADPH + H+ <=> 3-Hydroxyglutaryl-[acp] methyl ester + NADP+ (R10116, EC 1.1.1.100). Catalysed by 3-oxoacyl-[acyl-carrier protein] reductase: DN94_00645, fabG.
Step 4: 3-Hydroxyglutaryl-[acp] methyl ester <=> Enoylglutaryl-[acp] methyl ester. 3-Hydroxyglutaryl-[acp] methyl ester <=> Enoylglutaryl-[acp] methyl ester + H2O (R10117, EC 4.2.1.59). Catalysed by 3-hydroxyacyl-[acyl-carrier-protein] dehydratase: DN94_00660, DN94_05065.
Step 5: Enoylglutaryl-[acp] methyl ester <=> Glutaryl-[acp] methyl ester. Reaction R10118. No gene is listed for this step.
Step 6: Glutaryl-[acp] methyl ester <=> 3-Ketopimeloyl-[acp] methyl ester. Glutaryl-[acp] methyl ester + Malonyl-[acyl-carrier protein] <=> 3-Ketopimeloyl-[acp] methyl ester + CO2 + Acyl-carrier protein (R10119, EC 2.3.1.179). Catalysed by 3-oxoacyl-[acyl-carrier-protein] synthase II: DN94_00650.
Step 7: 3-Ketopimeloyl-[acp] methyl ester <=> 3-Hydroxypimeloyl-[acp] methyl ester. 3-Ketopimeloyl-[acp] methyl ester + NADPH + H+ <=> 3-Hydroxypimeloyl-[acp] methyl ester + NADP+ (R10120, EC 1.1.1.100). Catalysed by 3-oxoacyl-[acyl-carrier protein] reductase: DN94_00645, fabG.
Step 8: 3-Hydroxypimeloyl-[acp] methyl ester <=> Enoylpimeloyl-[acp] methyl ester. 3-Hydroxypimeloyl-[acp] methyl ester <=> Enoylpimeloyl-[acp] methyl ester + H2O (R10121, EC 4.2.1.59). Catalysed by 3-hydroxyacyl-[acyl-carrier-protein] dehydratase: DN94_00660, DN94_05065.
Step 9: Enoylpimeloyl-[acp] methyl ester <=> Pimeloyl-[acyl-carrier protein] methyl ester. Reaction R10122. No gene is listed for this step.
Step 10: Pimeloyl-[acyl-carrier protein] methyl ester <=> Pimeloyl-[acyl-carrier protein]. Reaction R09725. No gene is listed for this step.

Reaction sequence 33 (genes listed for only part of it):
Step 1: D-Gluconic acid <=> 2-Dehydro-3-deoxy-D-gluconate. Reaction R01538. No gene is listed for this step.
Step 2: 2-Dehydro-3-deoxy-D-gluconate <=> 2-Dehydro-3-deoxy-6-phospho-D-gluconate. ATP + 2-Dehydro-3-deoxy-D-gluconate <=> ADP + 2-Dehydro-3-deoxy-6-phospho-D-gluconate (R01541, EC 2.7.1.45). Catalysed by 2-dehydro-3-deoxygluconokinase: DN94_03260.
Step 3: 2-Dehydro-3-deoxy-6-phospho-D-gluconate <=> D-Glyceraldehyde 3-phosphate + Pyruvate (R05605, EC 4.1.2.14). Catalysed by 2-dehydro-3-deoxyphosphogluconate aldolase / (4S)-4-hydroxy-2-oxoglutarate aldolase: DN94_08330.
Step 4: D-Glyceraldehyde 3-phosphate <=> 3-Phospho-D-glyceroyl phosphate. Reaction R01061 (DN94_07930), as in step 6 of reaction sequence 3.
Step 5: 3-Phospho-D-glyceroyl phosphate <=> 3-Phospho-D-glycerate. Reaction R01512 (DN94_07920), as in step 7 of reaction sequence 3.

Reaction sequence 34 (genes listed for only part of it):
Step 1: AMP <=> IMP. Reaction R00181. No gene is listed for this step.
Step 2: IMP <=> Inosine. IMP + H2O <=> Inosine + Orthophosphate (R01126, EC 3.1.3.5). Catalysed by 5'-nucleotidase: DN94_05895.
Step 3: From the substrate of step 1: AMP <=> Adenosine. AMP + H2O <=> Adenosine + Orthophosphate (R00183, EC 3.1.3.5). Catalysed by 5'-nucleotidase: DN94_05895.
Step 4: Adenosine <=> Inosine. Adenosine + H2O <=> Inosine + Ammonia (R01560, EC 3.5.4.4). Catalysed by adenosine deaminase: DN94_02975.
Step 5: Inosine <=> Hypoxanthine. Inosine + Orthophosphate <=> Hypoxanthine + alpha-D-Ribose 1-phosphate (R01863, EC 2.4.2.1). Catalysed by purine-nucleoside phosphorylase: DN94_05500.
Step 6: Hypoxanthine <=> Xanthine. Reaction R01768 or R01769. No gene is listed for this step.
Step 7: Xanthine <=> Urate. Reaction R02103 or R02107. No gene is listed for this step.

Reaction sequence 35 (genes listed for only part of it):
Step 1: L-Methionine <=> S-Adenosyl-L-methionine. Orthophosphate + Diphosphate + S-Adenosyl-L-methionine <=> ATP + L-Methionine + H2O (R00177, EC 2.5.1.6). Catalysed by S-adenosylmethionine synthetase: DN94_03935.
Step 2: S-Adenosyl-L-methionine <=> S-Adenosyl-L-homocysteine. Reaction R10404. No gene is listed for this step.
Step 3: S-Adenosyl-L-homocysteine <=> S-Ribosyl-L-homocysteine. S-Adenosyl-L-homocysteine + H2O <=> S-Ribosyl-L-homocysteine + Adenine (R00194, EC 3.2.2.9). Catalysed by adenosylhomocysteine nucleosidase: DN94_06845.
Step 4: S-Ribosyl-L-homocysteine <=> L-Homocysteine. S-Ribosyl-L-homocysteine <=> (S)-4,5-Dihydroxypentane-2,3-dione + L-Homocysteine (R01291, EC 4.4.1.21). Catalysed by S-ribosylhomocysteine lyase: DN94_00430.
Step 5: L-Homocysteine <=> L-Cystathionine. Reaction R10305. No gene is listed for this step.
Step 6: L-Cystathionine <=> L-Cysteine. Reaction R01001. No gene is listed for this step.

Reaction sequence 36 (genes listed for only part of it):
Step 1: Phosphoenolpyruvate <=> Oxaloacetate. Orthophosphate + Oxaloacetate <=> H2O + Phosphoenolpyruvate + CO2 (R00345, EC 4.1.1.31). Catalysed by phosphoenolpyruvate carboxylase: DN94_03580.
Step 2: Oxaloacetate <=> (S)-Malate. Reaction R00343. No gene is listed for this step.
Step 3: (S)-Malate <=> Pyruvate + CO2. Reaction R00216. No gene is listed for this step.
Step 4: Pyruvate <=> Phosphoenolpyruvate. ATP + Pyruvate + Orthophosphate <=> AMP + Phosphoenolpyruvate + Diphosphate (R00206, EC 2.7.9.1). Catalysed by pyruvate, orthophosphate dikinase: DN94_07460.

Reaction sequence 37 (genes listed for only part of it):
Step 1: D-Galactose <=> alpha-D-Galactose (R10619, EC 5.1.3.3). Catalysed by aldose 1-epimerase: DN94_02470.
Step 2: alpha-D-Galactose <=> alpha-D-Galactose 1-phosphate. Reaction R01092. No gene is listed for this step.
Step 3: alpha-D-Galactose 1-phosphate + UDP-glucose <=> UDP-alpha-D-galactose + D-Glucose 1-phosphate. Reaction R00955. No gene is listed for this step.
Step 4: UDP-alpha-D-galactose <=> UDP-glucose. UDP-glucose <=> UDP-alpha-D-galactose (R00291, EC 5.1.3.2). Catalysed by UDP-glucose 4-epimerase: DN94_08415.

Reaction sequence 38 (genes listed for only part of it):
Step 1: GMP <=> Guanosine. GMP + H2O <=> Guanosine + Orthophosphate (R01227, EC 3.1.3.5). Catalysed by 5'-nucleotidase: DN94_05895.
Step 2: Guanosine <=> Guanine. Guanosine + Orthophosphate <=> Guanine + alpha-D-Ribose 1-phosphate (R02147, EC 2.4.2.1). Catalysed by purine-nucleoside phosphorylase: DN94_05500.
Step 3: Guanine <=> Xanthine. Reaction R01676. No gene is listed for this step.
Step 4: Xanthine <=> Urate. Reaction R02103 or R02107. No gene is listed for this step.

Further reactions:
3-Oxohexanoyl-CoA <=> Butanoyl-CoA + Acetyl-CoA. Acetyl-CoA + Butanoyl-CoA <=> CoA + 3-Oxohexanoyl-CoA (R01177, EC 2.3.1.9). Catalysed by acetyl-CoA C-acetyltransferase: DN94_02625.
Catechol <=> 2-Hydroxymuconate semialdehyde. Catechol + Oxygen <=> 2-Hydroxymuconate semialdehyde (R00816, EC 1.13.11.2). Catalysed by catechol 2,3-dioxygenase: DN94_08950.
2-Hydroxymuconate <=> gamma-Oxalocrotonate (R03966, EC 5.3.2.6). Catalysed by 4-oxalocrotonate tautomerase: DN94_04940.
Acetaldehyde <=> Acetyl-CoA. Acetaldehyde + CoA + NAD+ <=> Acetyl-CoA + NADH + H+ (R00228, EC 1.2.1.10). Catalysed by acetaldehyde dehydrogenase / alcohol dehydrogenase: DN94_01260.
4-Methylcatechol <=> 2-Hydroxy-5-methyl-cis,cis-muconic semialdehyde. 4-Methylcatechol + Oxygen <=> 2-Hydroxy-5-methyl-cis,cis-muconic semialdehyde (R05295, EC 1.13.11.2). Catalysed by catechol 2,3-dioxygenase: DN94_08950.
2-Hydroxy-5-methyl-cis,cis-muconate <=> 2-Oxo-5-methyl-cis-muconate (R05389, EC 5.3.2.6). Catalysed by 4-oxalocrotonate tautomerase: DN94_04940.
5'-Methylthioadenosine <=> 5-Methylthio-D-ribose. 5'-Methylthioadenosine + H2O <=> Adenine + 5-Methylthio-D-ribose (R01401, EC 3.2.2.9). Catalysed by adenosylhomocysteine nucleosidase: DN94_06845.
Pyruvate <=> (S)-2-Acetolactate. (S)-2-Acetolactate + CO2 <=> 2 Pyruvate (R00226, EC 2.2.1.6). Catalysed by acetolactate synthase I/II/III large subunit: DN94_05560.
3-Methyl-2-oxobutanoic acid <=> L-Valine. L-Valine + 2-Oxoglutarate <=> 3-Methyl-2-oxobutanoic acid + L-Glutamate (R01214, EC 2.6.1.42). Catalysed by branched-chain amino acid aminotransferase: DN94_05370.
2-Oxobutanoate <=> (S)-2-Aceto-2-hydroxybutanoate. Pyruvate + 2-Oxobutanoate <=> (S)-2-Aceto-2-hydroxybutanoate + CO2 (R08648, EC 2.2.1.6). Catalysed by acetolactate synthase I/II/III large subunit: DN94_05560.
(S)-3-Methyl-2-oxopentanoic acid <=> L-Isoleucine. L-Isoleucine + 2-Oxoglutarate <=> (S)-3-Methyl-2-oxopentanoic acid + L-Glutamate (R02199, EC 2.6.1.42). Catalysed by branched-chain amino acid aminotransferase: DN94_05370.
5-Oxopentanoate <=> Glutarate. 5-Oxopentanoate + NAD+ + H2O <=> Glutarate + NADH + H+ (R02401, EC 1.2.1.20). Catalysed by succinate-semialdehyde dehydrogenase / glutarate-semialdehyde dehydrogenase: DN94_05215.
L-Histidinol phosphate <=> L-Histidinol. L-Histidinol phosphate + H2O <=> L-Histidinol + Orthophosphate (R03013, EC 3.1.3.15). Catalysed by histidinol-phosphatase (PHP family): DN94_05680.
D-Glycerate <=> 2-Phospho-D-glycerate. D-Glycerate + ATP <=> 2-Phospho-D-glycerate + ADP (R08572, EC 2.7.1.165). Catalysed by glycerate 2-kinase: DN94_03750.
alpha-D-Glucose 6-phosphate <=> beta-D-Glucose 6-phosphate (R02739, EC 5.3.1.9). Catalysed by glucose-6-phosphate isomerase: pgi.
L-Glutamate <=> L-Glutamyl-tRNA(Glu). tRNA(Glu) + L-Glutamate + ATP <=> L-Glutamyl-tRNA(Glu) + Diphosphate + AMP (R05578, EC 6.1.1.24). Catalysed by nondiscriminating glutamyl-tRNA synthetase: DN94_01630.
Glycine <=> Ammonia. Glycine + Tetrahydrofolate + NAD+ <=> 5,10-Methylenetetrahydrofolate + Ammonia + CO2 + NADH + H+ (R01221, EC 1.4.1.27). Catalysed by dihydrolipoyl dehydrogenase: DN94_04190.
Uridine <=> alpha-D-Ribose 1-phosphate. Uridine + Orthophosphate <=> Uracil + alpha-D-Ribose 1-phosphate (R01876, EC 2.4.2.3). Catalysed by uridine phosphorylase: DN94_08905.

The pathway described above: Metabolic pathways - Streptococcus agalactiae 138spar
KEGG pathway sagc01100
